metaCycRxns (SysBioChalmers/RAVEN): capsaicin biosynthesis
Organism: an organism or community that the file does not name
6 reactions.

reaction | equation | compartment | EC | gene rule | PMID
S-Adenosyl-L-methionine:caffeoyl-CoA 3-O-methyltransferase | Caffeoyl-CoA + S-Adenosyl-L-methionine → S-Adenosyl-homocysteine + Feruloyl-CoA + H+ | several | 2.1.1.104 | - | -
trans-feruloyl-CoA hydro-lyase | Feruloyl-CoA + H2O → 4-Hydroxy-3-methoxyphenyl-beta-hydroxypropionyl-CoA | several | 4.2.1.101 | - | -
3-hydroxy-3-(4-hydroxy-3-methoxyphenyl)propionyl-CoA:vanillin lyase | 4-Hydroxy-3-methoxyphenyl-beta-hydroxypropionyl-CoA → Acetyl-CoA + Vanillin | several | 4.1.2.41 | - | -
RXN-8925 | Aminated-Amine-Donors + Vanillin ⇌ Vanillylamine + Deaminated-Amine-Donors | several | - | - | -
R09091 | Vanillylamine + (E)-8-methyl-6-nonenoate → Capsaicin + H2O | several | - | - | -
RXN-8926 | Isobutyryl-CoA + 2 Malonyl-acyl-carrierprotein- + 9 NADPH + 10 H+ → 2 Acyl carrier protein + CoA + (E)-8-methyl-6-nonenoate + 9 NADP + 5 H2O | several | - | - | -